Organism: Mus musculus
Category: Metabolic
Propagated by homology from PW033143

## Summary
A triglyceride (TG, triacylglycerol, TAG, or triacylglyceride) is an ester derived from glycerol and three fatty acids. Triglycerides are the main constituents of body fat in humans and other animals, as well as vegetable fat. They are also present in the blood to enable the bidirectional transference of adipose fat and blood glucose from the liver, and are a major component of human skin oils. (Wikipedia) De novo biosynthesis of triglycerides is also known as the phosphatidic acid pathway, and it is mainly associated with the liver and adipose tissue. All membrane-localized enzymes are coloured dark green in the image. First, dihydroxyacetone phosphate (or glycerone phosphate) from glycolysis is used by the cytosolic enzyme glycerol-3-phosphate dehydrogenase [NAD(+)] to synthesize sn-glycerol 3-phosphate. Second, the mitochondrial outer membrane enzyme glycerol-3-phosphate acyltransferase esterifies an acyl-group to the sn-1 position of sn-glycerol 3-phosphate to form 1-acyl-sn-glycerol 3-phosphate (lysophosphatidic acid or LPA). The next three steps are localized to the endoplasmic reticulum membrane. The enzyme 1-acyl-sn-glycerol-3-phosphate acyltransferase converts LPA into phosphatidic acid (1,2-diacyl-sn-glycerol 3-phosphate) by esterifying an acyl-group to the sn-2 position of the glycerol backbone. Next, magnesium-dependent phosphatidate phosphatase catalyzes the conversion of phosphatidic acid into diacylglycerol. Last, the enzyme diacylglycerol O-acyltransferase synthesizes triacylglycerol from diacylglycerol and a fatty acyl-CoA.

## Reactions among these elements
1. Dihydroxyacetone phosphate + NADH => Glycerol 3-phosphate + NAD; enzyme: Glycerol-3-phosphate dehydrogenase [NAD(+)], cytoplasmic (Gpd1)
2. Decanoyl-CoA + Glycerol 3-phosphate => Coenzyme A + LysoPA(10:0/0:0); enzyme: Glycerol-3-phosphate acyltransferase (Gpam), glycerol-3-phosphate acyltransferase
3. LysoPA(10:0/0:0) + Isooctadecanoyl-CoA => Coenzyme A + PA(10:0/i-18:0); enzyme: 1-Acyl-sn-glycerol-3-phosphate acyltransferase (Agpat2)
4. PA(10:0/i-18:0) + Water => DG(10:0/i-18:0/0:0) + Phosphate; enzyme: Phosphatidate phosphatase (Lpin1)
5. DG(10:0/i-18:0/0:0) + Eicosanoyl-CoA => TG(10:0/i-18:0/20:0) + Coenzyme A; enzyme: Diacylglycerol O-acyltransferase

## Proteins
Glycerol-3-phosphate dehydrogenase [NAD(+)], cytoplasmic (Gpd1, P13707); Glycerol-3-phosphate dehydrogenase [NAD(+)], cytoplasmic (Gpd1, Q5DTS5); Glycerol-3-phosphate acyltransferase; 1-acyl-sn-glycerol-3-phosphate acyltransferase

## Genes in the diagram
Gpam, Agpat1, Lpin1, Dgat1

## Metabolites
Coenzyme A; Decanoyl-CoA; DG(10:0/i-18:0/0:0); Dihydroxyacetone phosphate; Eicosanoyl-CoA; Glycerol 3-phosphate; Hydrogen Ion; Isooctadecanoyl-CoA; LysoPA(10:0/0:0); NAD; NADH; PA(10:0/i-18:0); Phosphate; TG(10:0/i-18:0/20:0); Water

Pathway: De Novo Triacylglycerol Biosynthesis TG(10:0/i-18:0/20:0) (PW141448)